One subsystem of AGORA2 Cutibacterium acnes SK187, a genome-scale metabolic model of Cutibacterium acnes SK187, version 2.01: 5 reactions and 5 genes.

- Apigenin 7-O-beta-D-glucoside + UDP-apiose <=> Apigenin 7-O-[beta-D-apiosyl-(1->2)-beta-D-glucoside] + proton + UDP in the cytosol. UDP-apiose:apigenin 7-O-beta-D-glucoside 2-O-beta-D-apiofuranosyltransferase, encoded by HMPREF1034_RS06435.
- Water + Melibiose => D-Galactose + D-glucose in the cytosol. a-galactosidase (melibiose) (EC 3.2.1.22), encoded by WP_075260157.1.
- Water + Stachyose <=> D-Galactose + Raffinose in the cytosol. a-galactosidase (stachyose) (EC 3.2.1.22), encoded by WP_075260157.1.
- Water + Raffinose => D-Galactose + Sucrose in the cytosol. Raffinose galactohydrolase (EC 3.2.1.22), encoded by WP_075260157.1.
- Water + Sucrose => D-Fructose + D-glucose in the cytosol. sucrose hydrolyzing enzyme (EC 3.2.1.26), encoded by (WP_002518432.1 or HMPREF1034_RS00275) or HMPREF1034_RS03270.

Genes: HMPREF1034_RS06435, WP_075260157.1, WP_002518432.1, HMPREF1034_RS00275, HMPREF1034_RS03270

Subsystem: Plant polysaccharide degradation